Cardiolipin Biosynthesis CL(a-13:0/a-13:0/i-13:0/i-12:0)[rac] (SMP0407993)

Organism: Mus musculus
Category: Metabolite Pathway / Metabolic

Description
Cardiolipin (CL) is an important component of the inner mitochondrial membrane where it constitutes about 20% of the total lipid composition. It is essential for the optimal function of numerous enzymes that are involved in mitochondrial energy metabolism (Wikipedia). Cardiolipin biosynthesis occurs mainly in the mitochondria, but there also exists an alternative synthesis route for CDP-diacylglycerol that takes place in the endoplasmic reticulum. This second route may supplement this pathway. All membrane-localized enzymes are coloured dark green in the image. First, dihydroxyacetone phosphate (or glycerone phosphate) from glycolysis is used by the cytosolic enzyme glycerol-3-phosphate dehydrogenase [NAD(+)] to synthesize sn-glycerol 3-phosphate. Second, the mitochondrial outer membrane enzyme glycerol-3-phosphate acyltransferase esterifies an acyl-group to the sn-1 position of sn-glycerol 3-phosphate to form 1-acyl-sn-glycerol 3-phosphate (lysophosphatidic acid or LPA). Third, the enzyme 1-acyl-sn-glycerol-3-phosphate acyltransferase converts LPA into phosphatidic acid (PA or 1,2-diacyl-sn-glycerol 3-phosphate) by esterifying an acyl-group to the sn-2 position of the glycerol backbone. PA is then transferred to the inner mitochondrial membrane to continue cardiolipin synthesis. Fourth, magnesium-dependent phosphatidate cytidylyltransferase catalyzes the conversion of PA into CDP-diacylglycerol. Fifth, CDP-diacylglycerol--glycerol-3-phosphate 3-phosphatidyltransferase synthesizes phosphatidylglycerophosphate (PGP). Sixth, phosphatidylglycerophosphatase and protein-tyrosine phosphatase dephosphorylates PGP to form phosphatidylglycerol (PG). Last, cardiolipin synthase catalyzes the synthesis of cardiolipin by transferring a phosphatidyl group from a second CDP-diacylglycerol to PG. It requires a divalent metal cation cofactor.

References
PMID 3027100, PMID 3755721, PMID 3015943, PMID 1721057, PMID 16682971, PMID 16141072